iVnat (biosustain/iVnat): Chloroalkane and chloroalkene degradation
Organism: an organism or community that the file does not name
3 reactions and 13 genes.
The model file names no subsystems; reactions are grouped by the subsystem or pathway that their identifiers have in BiGG, VMH, KEGG or MetaCyc, so a group may be only a fragment of its pathway.

reaction | equation | compartment | EC | gene rule | PMID
trans-3-Chloro-2-propene-1-ol:NAD+ oxidoreductase | trans 3 Chloro 2 propene 1 ol + NAD <=> NADH + H plus + 3 Chloroallyl aldehyde | cytosol_0 | 1.1.1.1 | PN96_RS22825 or PN96_RS03235 or PN96_RS22700_CDS_1 or PN96_RS07500_CDS_1 or PN96_RS17945_CDS_1 or PN96_RS22450 or PN96_RS22700 or PN96_RS04850 or PN96_RS04850_CDS_1 or PN96_RS04800 | -
cis-3-Chloro-2-propene-1-ol:NAD+ oxidoreductase | cis 3 Chloro 2 propene 1 ol + NAD <=> NADH + H plus + cis 3 Chloroallyl aldehyde | cytosol_0 | 1.1.1.1 | PN96_RS03235 or PN96_RS22825 or PN96_RS07500_CDS_1 or PN96_RS22700_CDS_1 or PN96_RS04850 or PN96_RS22700 or PN96_RS17945_CDS_1 or PN96_RS22450 or PN96_RS04800 or PN96_RS04850_CDS_1 | -
dichloromethane chloride lyase adding H2O chloride hydrolysing formaldehyde forming | H2O + Dichloromethane <=> 2 H plus + 2 Cl + Formaldehyde | cytosol_0 | 4.5.1.3 | PN96_RS20550 or PN96_RS11540 or PN96_RS14055 | -

Genes: PN96_RS22825, PN96_RS03235, PN96_RS22700_CDS_1, PN96_RS07500_CDS_1, PN96_RS17945_CDS_1, PN96_RS22450, PN96_RS22700, PN96_RS04850, PN96_RS04850_CDS_1, PN96_RS04800, PN96_RS20550, PN96_RS11540, PN96_RS14055